One subsystem of AGORA2 Streptococcus pneumoniae SV36, a genome-scale metabolic model of Streptococcus pneumoniae SV36, version 2.01: 4 reactions and 4 genes.

- Adenine + 5-Phospho-alpha-D-ribose 1-diphosphate → AMP + Diphosphate in the cytosol. Adenine Phosphoribosyltransferase (EC 2.4.2.7, 2.4.2.8), encoded by CGSSPSV36_RS10560.
- Guanine + 5-Phospho-alpha-D-ribose 1-diphosphate → GMP + Diphosphate in the cytosol. Guanine Phosphoribosyltransferase (EC 2.4.2.22, 2.4.2.7, 2.4.2.8), encoded by CGSSPSV36_RS13645.
- Hypoxanthine + 5-Phospho-alpha-D-ribose 1-diphosphate → IMP + Diphosphate in the cytosol. Hypoxanthine Phosphoribosyltransferase (Hypoxanthine) (EC 2.4.2.8), encoded by CGSSPSV36_RS13645.
- 5-Phospho-alpha-D-ribose 1-diphosphate + uracil → Diphosphate + UMP in the cytosol. uracil phosphoribosyltransferase (EC 2.4.2.9), encoded by (CGSSPSV36_RS08910 or CGSSPSV36_RS06535) and CGSSPSV36_RS08910.

Genes: CGSSPSV36_RS10560, CGSSPSV36_RS13645, CGSSPSV36_RS08910, CGSSPSV36_RS06535

Subsystem: Nucleotide salvage pathway